One subsystem of DP (cumbof/muODE), a genome-scale metabolic model of an organism or community that the file does not name: 5 reactions and 2 genes.

1. glutamine racemase, EC 5.1.1.10, 5.1.1.1
   L-Glutamine <-> D-Glutamine  (cytosol)
   Genes: DS996359_1_600 or DS996360_1_182
   KEGG R00579; MetaNetX MNXR106589

2. serine racemase, EC 5.1.1.10, 5.1.1.1
   L-Serine <-> D-Serine  (cytosol)
   Genes: DS996359_1_600 or DS996360_1_182
   KEGG R00589; MetaNetX MNXR104348

3. ornithine racemase, EC 5.1.1.10, 5.1.1.1
   Ornithine <-> D-Ornithine  (cytosol)
   Genes: DS996359_1_600 or DS996360_1_182
   KEGG R00672; MetaNetX MNXR106636

4. 2-Amino-3-mercaptopropionic acid racemase, EC 5.1.1.10, 5.1.1.1
   L-Cysteine <-> D-Cysteine  (cytosol)
   Genes: DS996359_1_600 or DS996360_1_182
   KEGG R00903; MetaNetX MNXR106740

5. amino-acid racemase, EC 5.1.1.10, 5.1.1.1
   L-Amino acid <-> D-Amino acid  (cytosol)
   Genes: DS996359_1_600 or DS996360_1_182
   KEGG R01265; MetaNetX MNXR106895

Subsystem: PWY-8140